ECO_iJO1366 (wbryant/incognito): genome-scale metabolic model of Escherichia coli str. K-12 substr. MG1655
File ECO_iJO1366.xml in the GitHub repository wbryant/incognito.

The model has 2583 reactions, 1805 metabolites and 1366 genes. Metabolites by compartment: cytoplasm 1039, periplasm 442, extracellular 324.

Subsystems (reactions, genes):
- Transport, Inner Membrane: 332, 248
- Exchange and demand reactions: 330, 0
- Transport, Outer Membrane Porin: 270, 7
- Glycerophospholipid Metabolism: 246, 24
- Cofactor and Prosthetic Group Biosynthesis: 219, 179
- Alternate Carbon Metabolism: 195, 178
- Nucleotide Salvage Pathway: 140, 78
- Cell Envelope Biosynthesis: 134, 53
- Inorganic Ion Transport and Metabolism: 112, 82
- Lipopolysaccharide Biosynthesis / Recycling: 71, 56
- Oxidative Phosphorylation: 52, 99
- Transport, Outer Membrane: 46, 24
- Membrane Lipid Metabolism: 41, 15
- Arginine and Proline Metabolism: 40, 41
- Murein Recycling: 38, 29
- Unassigned: 27, 34
- Purine and Pyrimidine Biosynthesis: 25, 22
- Tyrosine, Tryptophan, and Phenylalanine Metabolism: 23, 24
- tRNA Charging: 22, 24
- Glycolysis/Gluconeogenesis: 22, 33
- Threonine and Lysine Metabolism: 19, 20
- Valine, Leucine, and Isoleucine Metabolism: 16, 15
- Methionine Metabolism: 15, 15
- Murein Biosynthesis: 15, 10
- Citric Acid Cycle: 14, 22
- Glycine and Serine Metabolism: 14, 15
- Nitrogen Metabolism: 13, 16
- Cysteine Metabolism: 13, 25
- Pentose Phosphate Pathway: 12, 15
- Pyruvate Metabolism: 10, 39
- Histidine Metabolism: 10, 9
- Methylglyoxal Metabolism: 9, 8
- Alanine and Aspartate Metabolism: 9, 12
- Folate Metabolism: 9, 10
- Anaplerotic Reactions: 8, 10
- Glutamate Metabolism: 6, 11
- Glyoxylate Metabolism: 4, 4
- Reactions with no subsystem: 2, 0

Biomass reaction E. coli biomass objective function (iJO1366) - WT - with 53.95 GAM estimate: 0.000223 10-Formyltetrahydrofolate [cytoplasm] + 0.000223 2-Demethylmenaquinol 8 [cytoplasm] + 2.5e-05 [2Fe-2S] iron-sulfur cluster [cytoplasm] + 0.000248 [4Fe-4S] iron-sulfur cluster [cytoplasm] + 0.000223 5-Methyltetrahydrofolate [cytoplasm] + 0.000279 Acetyl-CoA [cytoplasm] + 0.000223 Adenosylcobalamin [cytoplasm] + 0.499149 L-Alanine [cytoplasm] + 0.000223 S-Adenosyl-L-methionine [cytoplasm] + 0.28742 L-Arginine [cytoplasm] + 0.234232 L-Asparagine [cytoplasm] + 0.234232 L-Aspartate [cytoplasm] + 54.12 ATP [cytoplasm] + 0.000116 bis-molybdopterin guanine dinucleotide [cytoplasm] + 2e-06 Biotin [cytoplasm] + 0.004952 Calcium [cytoplasm] + 0.000223 chorismate [cytoplasm] + 0.004952 Chloride [cytoplasm] + 0.000168 Coenzyme A [cytoplasm] + 2.4e-05 Co2+ [cytoplasm] + 0.129799 CTP [cytoplasm] + 0.000674 Cu2+ [cytoplasm] + 0.088988 L-Cysteine [cytoplasm] + 0.024805 dATP [cytoplasm] + 0.025612 dCTP [cytoplasm] + 0.025612 dGTP [cytoplasm] + 0.024805 dTTP [cytoplasm] + 0.000223 Enterochelin [cytoplasm] + 0.000223 Flavin adenine dinucleotide oxidized [cytoplasm] + 0.006388 Fe2+ [cytoplasm] + 0.007428 Fe3+ [cytoplasm] + 0.255712 L-Glutamine [cytoplasm] + 0.255712 L-Glutamate [cytoplasm] + 0.595297 Glycine [cytoplasm] + 0.154187 Glycogen [cytoplasm] + 0.000223 Reduced glutathione [cytoplasm] + 0.209121 GTP [cytoplasm] + 48.7529 H2O [cytoplasm] + 0.000223 Heme O [cytoplasm] + 0.092056 L-Histidine [cytoplasm] + 0.282306 L-Isoleucine [cytoplasm] + 0.18569 potassium [cytoplasm] + 0.437778 L-Leucine [cytoplasm] + 3e-06 lipoate (protein bound) [cytoplasm] + 0.333448 L-Lysine [cytoplasm] + 3.1e-05 Malonyl-CoA [cytoplasm] + 0.149336 L-Methionine [cytoplasm] + 0.008253 magnesium [cytoplasm] + 0.000223 5,10-Methylenetetrahydrofolate [cytoplasm] + 0.000658 Mn2+ [cytoplasm] + 7e-06 Molybdate [cytoplasm] + 7e-06 molybdopterin cytosine dinucleotide [cytoplasm] + 7e-06 molybdopterin guanine dinucleotide [cytoplasm] + 0.000223 Menaquinol 8 [cytoplasm] + 0.001787 Nicotinamide adenine dinucleotide [cytoplasm] + 4.5e-05 Nicotinamide adenine dinucleotide - reduced [cytoplasm] + 0.000112 Nicotinamide adenine dinucleotide phosphate [cytoplasm] + 0.000335 Nicotinamide adenine dinucleotide phosphate - reduced [cytoplasm] + 0.012379 Ammonium [cytoplasm] + 0.000307 nickel [cytoplasm] + 0.012366 phosphatidylethanolamine (dihexadecanoyl, n-C16:0) [cytoplasm] + 0.009618 phosphatidylethanolamine (dihexadec-9enoyl, n-C16:1) [cytoplasm] + 0.004957 phosphatidylethanolamine (dioctadec-11-enoyl, n-C18:1) [cytoplasm] + 0.005707 Phosphatidylglycerol (dihexadecanoyl, n-C16:0) [cytoplasm] + 0.004439 Phosphatidylglycerol (dihexadec-9-enoyl, n-C16:1) [cytoplasm] + 0.002288 Phosphatidylglycerol (dioctadec-11-enoyl, n-C18:1) [cytoplasm] + 0.180021 L-Phenylalanine [cytoplasm] + 0.000223 Protoheme [cytoplasm] + 0.214798 L-Proline [cytoplasm] + 0.03327 Putrescine [cytoplasm] + 0.000223 Pyridoxal 5'-phosphate [cytoplasm] + 0.000223 Ubiquinol-8 [cytoplasm] + 0.000223 Riboflavin [cytoplasm] + 0.209684 L-Serine [cytoplasm] + 0.000223 Siroheme [cytoplasm] + 0.004126 Sulfate [cytoplasm] + 0.006744 Spermidine [cytoplasm] + 9.8e-05 Succinyl-CoA [cytoplasm] + 0.000223 5,6,7,8-Tetrahydrofolate [cytoplasm] + 0.000223 Thiamine diphosphate [cytoplasm] + 0.246506 L-Threonine [cytoplasm] + 0.055234 L-Tryptophan [cytoplasm] + 0.133993 L-Tyrosine [cytoplasm] + 5.5e-05 Undecaprenyl diphosphate [cytoplasm] + 0.140101 UTP [cytoplasm] + 0.411184 L-Valine [cytoplasm] + 0.000324 Zinc [cytoplasm] + 0.008151 core oligosaccharide lipid A [extracellular] + 0.002944 cardiolipin (tetrahexadecanoyl, n-C16:0) [periplasm] + 0.00229 cardiolipin (tetrahexadec-9-enoyl, n-C16:1) [periplasm] + 0.00118 cardiolipin (tetraoctadec-11-enoyl, n-C18:1) [periplasm] + 0.001345 two linked disacharide tripeptide murein units (uncrosslinked, middle of chain) [periplasm] + 0.000605 two disacharide linked murein units, tripeptide crosslinked tetrapeptide (A2pm->D-ala) (middle of chain) [periplasm] + 0.005381 two linked disacharide tetrapeptide murein units (uncrosslinked, middle of chain) [periplasm] + 0.005448 two disacharide linked murein units, tetrapeptide corsslinked tetrapeptide (A2pm->D-ala) (middle of chain) [periplasm] + 0.000673 three disacharide linked murein units (tetrapeptide crosslinked tetrapeptide (A2pm->D-ala) & tetrapeptide corsslinked tetrapeptide (A2pm->D-ala)) (middle of chain) [periplasm] + 0.031798 phosphatidylethanolamine (dihexadecanoyl, n-C16:0) [periplasm] + 0.024732 phosphatidylethanolamine (dihexadec-9enoyl, n-C16:1) [periplasm] + 0.012747 phosphatidylethanolamine (dioctadec-11-enoyl, n-C18:1) [periplasm] + 0.004892 Phosphatidylglycerol (dihexadecanoyl, n-C16:0) [periplasm] + 0.003805 Phosphatidylglycerol (dihexadec-9-enoyl, n-C16:1) [periplasm] + 0.001961 Phosphatidylglycerol (dioctadec-11-enoyl, n-C18:1) [periplasm] => 53.95 ADP [cytoplasm] + 53.95 H+ [cytoplasm] + 53.9459 Phosphate [cytoplasm] + 0.749831 Diphosphate [cytoplasm]

Biomass reaction E. coli biomass objective function (iJO1366) - core - with 53.95 GAM estimate: 0.000223 10-Formyltetrahydrofolate [cytoplasm] + 2.6e-05 [2Fe-2S] iron-sulfur cluster [cytoplasm] + 0.000223 2-Octaprenyl-6-hydroxyphenol [cytoplasm] + 0.00026 [4Fe-4S] iron-sulfur cluster [cytoplasm] + 0.513689 L-Alanine [cytoplasm] + 0.000223 S-Adenosyl-L-methionine [cytoplasm] + 0.295792 L-Arginine [cytoplasm] + 0.241055 L-Asparagine [cytoplasm] + 0.241055 L-Aspartate [cytoplasm] + 54.1248 ATP [cytoplasm] + 0.000122 bis-molybdopterin guanine dinucleotide [cytoplasm] + 2e-06 Biotin [cytoplasm] + 0.005205 Calcium [cytoplasm] + 0.005205 Chloride [cytoplasm] + 0.000576 Coenzyme A [cytoplasm] + 2.5e-05 Co2+ [cytoplasm] + 0.133508 CTP [cytoplasm] + 0.000709 Cu2+ [cytoplasm] + 0.09158 L-Cysteine [cytoplasm] + 0.026166 dATP [cytoplasm] + 0.027017 dCTP [cytoplasm] + 0.027017 dGTP [cytoplasm] + 0.026166 dTTP [cytoplasm] + 0.000223 Flavin adenine dinucleotide oxidized [cytoplasm] + 0.006715 Fe2+ [cytoplasm] + 0.007808 Fe3+ [cytoplasm] + 0.26316 L-Glutamine [cytoplasm] + 0.26316 L-Glutamate [cytoplasm] + 0.612638 Glycine [cytoplasm] + 0.215096 GTP [cytoplasm] + 48.6015 H2O [cytoplasm] + 0.094738 L-Histidine [cytoplasm] + 0.290529 L-Isoleucine [cytoplasm] + 0.195193 potassium [cytoplasm] + 0.450531 L-Leucine [cytoplasm] + 0.343161 L-Lysine [cytoplasm] + 0.153686 L-Methionine [cytoplasm] + 0.008675 magnesium [cytoplasm] + 0.000223 5,10-Methylenetetrahydrofolate [cytoplasm] + 0.000691 Mn2+ [cytoplasm] + 7e-06 Molybdate [cytoplasm] + 0.001831 Nicotinamide adenine dinucleotide [cytoplasm] + 0.000447 Nicotinamide adenine dinucleotide phosphate [cytoplasm] + 0.013013 Ammonium [cytoplasm] + 0.000323 nickel [cytoplasm] + 0.017868 phosphatidylethanolamine (dihexadecanoyl, n-C16:0) [cytoplasm] + 0.054154 phosphatidylethanolamine (dihexadec-9enoyl, n-C16:1) [cytoplasm] + 0.185265 L-Phenylalanine [cytoplasm] + 0.000223 Protoheme [cytoplasm] + 0.221055 L-Proline [cytoplasm] + 0.000223 Pyridoxal 5'-phosphate [cytoplasm] + 0.000223 Riboflavin [cytoplasm] + 0.215792 L-Serine [cytoplasm] + 0.000223 Siroheme [cytoplasm] + 0.004338 Sulfate [cytoplasm] + 0.000223 5,6,7,8-Tetrahydrofolate [cytoplasm] + 0.000223 Thiamine diphosphate [cytoplasm] + 0.253687 L-Threonine [cytoplasm] + 0.056843 L-Tryptophan [cytoplasm] + 0.137896 L-Tyrosine [cytoplasm] + 5.5e-05 Undecaprenyl diphosphate [cytoplasm] + 0.144104 UTP [cytoplasm] + 0.423162 L-Valine [cytoplasm] + 0.000341 Zinc [cytoplasm] + 0.019456 KDO(2)-lipid IV(A) [extracellular] + 0.013894 two disacharide linked murein units, pentapeptide crosslinked tetrapeptide (A2pm->D-ala) (middle of chain) [periplasm] + 0.045946 phosphatidylethanolamine (dihexadecanoyl, n-C16:0) [periplasm] + 0.02106 phosphatidylethanolamine (dihexadec-9enoyl, n-C16:1) [periplasm] => 53.95 ADP [cytoplasm] + 53.95 H+ [cytoplasm] + 53.9457 Phosphate [cytoplasm] + 0.773903 Diphosphate [cytoplasm]